# Metabolic pathways - Phocaeicola dorei HS1_L_1_B_010 (part 3 of 7)
KEGG pathway bdo01100
Organism: Phocaeicola dorei HS1_L_1_B_010 (Prokaryotes > Bacteria > Bacteroidota > Phocaeicola)
Projected from a reference pathway through KEGG orthologs, so not all of it need apply to this organism.

## Glycine cleavage system (module M00621, complete in this genome)
Step 3: Dihydrolipoylprotein <=> Lipoylprotein. Dihydrolipoylprotein + NAD+ <=> Lipoylprotein + NADH + H+ (R03815, EC 1.8.1.4). Catalysed by dihydrolipoyl dehydrogenase: EL88_03190, EL88_24795.
Step 4: From the substrate of step 2: Glycine + Tetrahydrofolate <=> Ammonia + 5,10-Methylenetetrahydrofolate. Glycine + Tetrahydrofolate + NAD+ <=> 5,10-Methylenetetrahydrofolate + Ammonia + CO2 + NADH + H+ (R01221, EC 1.4.1.27). Catalysed by glycine cleavage system P protein (glycine dehydrogenase): EL88_08150; dihydrolipoyl dehydrogenase: EL88_03190, EL88_24795; glycine cleavage system T protein (aminomethyltransferase): EL88_12125; glycine cleavage system H protein: EL88_01920.

## Leucine biosynthesis, 2-oxoisovalerate => 2-oxoisocaproate (module M00432, complete in this genome)
Step 1: 3-Methyl-2-oxobutanoic acid + Acetyl-CoA <=> alpha-Isopropylmalate. alpha-Isopropylmalate + CoA <=> Acetyl-CoA + 3-Methyl-2-oxobutanoic acid + H2O (R01213, EC 2.3.3.13). Catalysed by 2-isopropylmalate synthase: EL88_02995.
Step 2: alpha-Isopropylmalate => (2R,3S)-3-Isopropylmalate. alpha-Isopropylmalate <=> 2-Isopropylmaleate + H2O (R03968, EC 4.2.1.33). Catalysed by 3-isopropylmalate/(R)-2-methylmalate dehydratase large subunit: EL88_03000; 3-isopropylmalate/(R)-2-methylmalate dehydratase small subunit: EL88_03005. Then: (2R,3S)-3-Isopropylmalate <=> 2-Isopropylmaleate + H2O (R04001, EC 4.2.1.33). Catalysed by 3-isopropylmalate/(R)-2-methylmalate dehydratase large subunit: EL88_03000; 3-isopropylmalate/(R)-2-methylmalate dehydratase small subunit: EL88_03005.
Step 3: (2R,3S)-3-Isopropylmalate <=> 4-Methyl-2-oxopentanoate. (2R,3S)-3-Isopropylmalate + NAD+ <=> (2S)-2-Isopropyl-3-oxosuccinate + NADH + H+ (R04426, EC 1.1.1.85). Catalysed by 3-isopropylmalate dehydrogenase: EL88_03015. Then: 4-Methyl-2-oxopentanoate + CO2 <=> (2S)-2-Isopropyl-3-oxosuccinate (R01652). Non-enzymatic.

## Pyruvate oxidation, pyruvate => acetyl-CoA (module M00307, complete in this genome)
Step 1: Pyruvate + Thiamin diphosphate => 2-(alpha-Hydroxyethyl)thiamine diphosphate. Pyruvate + Thiamin diphosphate <=> 2-(alpha-Hydroxyethyl)thiamine diphosphate + CO2 (R00014, EC 2.2.1.6). Catalysed by acetolactate synthase I/II/III large subunit: EL88_05720; acetolactate synthase I/III small subunit: EL88_05725.
Step 2: 2-(alpha-Hydroxyethyl)thiamine diphosphate + Enzyme N6-(lipoyl)lysine => [Dihydrolipoyllysine-residue acetyltransferase] S-acetyldihydrolipoyllysine + Thiamin diphosphate. Reaction R03270. No gene is listed for this step.
Step 3: [Dihydrolipoyllysine-residue acetyltransferase] S-acetyldihydrolipoyllysine => Acetyl-CoA + Enzyme N6-(dihydrolipoyl)lysine. Reaction R02569. No gene is listed for this step.
Alternative to steps 1-3: Pyruvate <=> Acetyl-CoA. Pyruvate + CoA + NAD+ <=> Acetyl-CoA + CO2 + NADH + H+ (R00209, EC 1.2.1.104). Catalysed by dihydrolipoyl dehydrogenase: EL88_03190, EL88_24795. Alternatively: 2 Reduced ferredoxin + Acetyl-CoA + CO2 + 2 H+ <=> 2 Oxidized ferredoxin + Pyruvate + CoA (R01196, EC 1.2.7.1, 1.2.7.11). Catalysed by 2-oxoglutarate/2-oxoacid ferredoxin oxidoreductase subunit alpha: EL88_04615, EL88_24070; 2-oxoglutarate/2-oxoacid ferredoxin oxidoreductase subunit beta: EL88_04605, EL88_24065; pyruvate-ferredoxin/flavodoxin oxidoreductase: EL88_11870. Alternatively: Pyruvate + CoA + Oxidized flavodoxin <=> Acetyl-CoA + CO2 + Reduced flavodoxin (R10866, EC 1.2.8.1). Catalysed by pyruvate-ferredoxin/flavodoxin oxidoreductase: EL88_11870.
Step 4: Enzyme N6-(dihydrolipoyl)lysine <=> Enzyme N6-(lipoyl)lysine. Enzyme N6-(dihydrolipoyl)lysine + NAD+ <=> Enzyme N6-(lipoyl)lysine + NADH + H+ (R07618, EC 1.8.1.4). Catalysed by dihydrolipoyl dehydrogenase: EL88_03190, EL88_24795.

## dTDP-L-Rha biosynthesis, Glc-1P => dTDP-L-Rha (module M00793, complete in this genome)
Step 1: D-Glucose 1-phosphate <=> dTDP-glucose. dTTP + D-Glucose 1-phosphate <=> Diphosphate + dTDP-glucose (R02328, EC 2.7.7.24). Catalysed by glucose-1-phosphate thymidylyltransferase: EL88_13940.
Step 2: dTDP-glucose <=> dTDP-4-oxo-6-deoxy-D-glucose. dTDP-glucose <=> dTDP-4-oxo-6-deoxy-D-glucose + H2O (R06513, EC 4.2.1.46). Catalysed by dTDP-glucose 4,6-dehydratase: EL88_20885.
Step 3: dTDP-4-oxo-6-deoxy-D-glucose <=> dTDP-4-dehydro-beta-L-rhamnose (R06514, EC 5.1.3.13). Catalysed by dTDP-4-dehydrorhamnose 3,5-epimerase: EL88_13945, EL88_15095.
Step 4: dTDP-4-dehydro-beta-L-rhamnose <=> dTDP-L-rhamnose. dTDP-L-rhamnose + NADP+ <=> dTDP-4-dehydro-beta-L-rhamnose + NADPH + H+ (R02777, EC 1.1.1.133). Catalysed by dTDP-4-dehydrorhamnose reductase: EL88_16210.

## Lipoic acid biosynthesis, plants and bacteria, octanoyl-ACP => dihydrolipoyl-E2/H (module M00881, complete in this genome)
Step 1: Octanoyl-[acp] <=> [Lipoyl-carrier protein E2]-N6-octanoyl-L-lysine. Octanoyl-[acp] + Lipoyl-carrier protein E2 <=> [Lipoyl-carrier protein E2]-N6-octanoyl-L-lysine + Acyl-carrier protein (R12427, EC 2.3.1.181). Catalysed by lipoyl(octanoyl) transferase: EL88_08185.
Step 2: [Lipoyl-carrier protein E2]-N6-octanoyl-L-lysine <=> Enzyme N6-(dihydrolipoyl)lysine. [Lipoyl-carrier protein E2]-N6-octanoyl-L-lysine + [Fe-S] cluster scaffold protein carrying a [4Fe-4S]2+ cluster + 2 S-Adenosyl-L-methionine + 2 Reduced [2Fe-2S] ferredoxin + 8 H+ <=> Enzyme N6-(dihydrolipoyl)lysine + [Fe-S] cluster scaffold protein + 2 Hydrogen sulfide + 4 Fe2+ + 2 L-Methionine + 2 5'-Deoxyadenosine + 2 Oxidized [2Fe-2S] ferredoxin (R12423, EC 2.8.1.8). Catalysed by lipoyl synthase: EL88_17325.
Step 3: From the substrate of step 1: Octanoyl-[acp] <=> [Glycine cleavage system H]-N6-octanoyl-L-lysine. Octanoyl-[acp] + Glycine cleavage system H <=> [Glycine cleavage system H]-N6-octanoyl-L-lysine + Acyl-carrier protein (R12428, EC 2.3.1.181). Catalysed by lipoyl(octanoyl) transferase: EL88_08185.
Step 4: [Glycine cleavage system H]-N6-octanoyl-L-lysine <=> Dihydrolipoylprotein. [Glycine cleavage system H]-N6-octanoyl-L-lysine + [Fe-S] cluster scaffold protein carrying a [4Fe-4S]2+ cluster + 2 S-Adenosyl-L-methionine + 2 Reduced [2Fe-2S] ferredoxin + 8 H+ <=> Dihydrolipoylprotein + [Fe-S] cluster scaffold protein + 2 Hydrogen sulfide + 4 Fe2+ + 2 L-Methionine + 2 5'-Deoxyadenosine + 2 Oxidized [2Fe-2S] ferredoxin (R12424, EC 2.8.1.8). Catalysed by lipoyl synthase: EL88_17325.

## Serine biosynthesis, glycerate-3P => serine (module M00020, complete in this genome)
Step 1: 3-Phospho-D-glycerate <=> 3-Phosphonooxypyruvate. 3-Phospho-D-glycerate + NAD+ <=> 3-Phosphonooxypyruvate + NADH + H+ (R01513, EC 1.1.1.95). Catalysed by D-3-phosphoglycerate dehydrogenase / 2-oxoglutarate reductase: EL88_09510.
Step 2: 3-Phosphonooxypyruvate <=> O-Phospho-L-serine. O-Phospho-L-serine + 2-Oxoglutarate <=> 3-Phosphonooxypyruvate + L-Glutamate (R04173, EC 2.6.1.52). Catalysed by phosphoserine aminotransferase: EL88_09505.
Step 3: O-Phospho-L-serine <=> L-Serine. O-Phospho-L-serine + H2O <=> L-Serine + Orthophosphate (R00582, EC 3.1.3.3). Catalysed by phosphoserine phosphatase: EL88_09085.

## Proline biosynthesis, glutamate => proline (module M00015, complete in this genome)
Step 1: L-Glutamate <=> L-Glutamyl 5-phosphate. ATP + L-Glutamate <=> ADP + L-Glutamyl 5-phosphate (R00239, EC 2.7.2.11). Catalysed by glutamate 5-kinase: EL88_22140.
Step 2: L-Glutamyl 5-phosphate <=> L-Glutamate 5-semialdehyde. L-Glutamate 5-semialdehyde + Orthophosphate + NADP+ <=> L-Glutamyl 5-phosphate + NADPH + H+ (R03313, EC 1.2.1.41). Catalysed by glutamate-5-semialdehyde dehydrogenase: EL88_22135.
Step 3: L-Glutamate 5-semialdehyde <=> (S)-1-Pyrroline-5-carboxylate. L-Glutamate 5-semialdehyde <=> (S)-1-Pyrroline-5-carboxylate + H2O (R03314). Non-enzymatic.
Step 4: (S)-1-Pyrroline-5-carboxylate <=> L-Proline. L-Proline + NADP+ <=> (S)-1-Pyrroline-5-carboxylate + NADPH + H+ (R01251, EC 1.5.1.2). Catalysed by pyrroline-5-carboxylate reductase: EL88_22305.

## Phosphatidylethanolamine (PE) biosynthesis, PA => PS => PE (module M00093, complete in this genome)
Step 1: Phosphatidate <=> CDP-diacylglycerol. CTP + Phosphatidate <=> Diphosphate + CDP-diacylglycerol (R01799, EC 2.7.7.41). Catalysed by phosphatidate cytidylyltransferase: EL88_17685.
Step 2: CDP-diacylglycerol <=> Phosphatidylserine. CDP-diacylglycerol + L-Serine <=> CMP + Phosphatidylserine (R01800, EC 2.7.8.8). Catalysed by CDP-diacylglycerol---serine O-phosphatidyltransferase: EL88_18610.
Step 3: Phosphatidylserine <=> Phosphatidylethanolamine. Phosphatidylserine <=> Phosphatidylethanolamine + CO2 (R02055, EC 4.1.1.65). Catalysed by phosphatidylserine decarboxylase: EL88_18605.

## GDP-Man biosynthesis, Fru-6P => GDP-Man (module M01000, complete in this genome)
Step 1: D-Fructose 6-phosphate <=> D-Mannose 6-phosphate. D-Mannose 6-phosphate <=> D-Fructose 6-phosphate (R00772, EC 5.3.1.8). Catalysed by mannose-6-phosphate isomerase: EL88_19680.
Step 2: D-Mannose 6-phosphate <=> D-Mannose 1-phosphate (R01818, EC 5.4.2.8). Catalysed by phosphomannomutase: EL88_16045.
Step 3: D-Mannose 1-phosphate <=> GDP-mannose. GTP + D-Mannose 1-phosphate <=> Diphosphate + GDP-mannose (R00885, EC 2.7.7.13). Catalysed by mannose-1-phosphate guanylyltransferase: EL88_02025, EL88_06235, EL88_13410, EL88_13930.

## Cysteine biosynthesis, serine => cysteine (module M00021, complete in this genome)
Step 1: L-Serine <=> O-Acetyl-L-serine. L-Serine + Acetyl-CoA <=> O-Acetyl-L-serine + CoA (R00586, EC 2.3.1.30). Catalysed by serine O-acetyltransferase: EL88_24660.
Step 2: O-Acetyl-L-serine + Hydrogen sulfide <=> L-Cysteine. O-Acetyl-L-serine + Hydrogen sulfide <=> L-Cysteine + Acetate (R00897, EC 2.5.1.47). Catalysed by cysteine synthase: EL88_21430.

## Phosphate acetyltransferase-acetate kinase pathway, acetyl-CoA => acetate (module M00579, complete in this genome)
Step 1: Acetyl-CoA <=> Acetyl phosphate. Acetyl-CoA + Orthophosphate <=> CoA + Acetyl phosphate (R00230, EC 2.3.1.8). Catalysed by phosphate acetyltransferase: EL88_21990.
Step 2: Acetyl phosphate <=> Acetate. ATP + Acetate <=> ADP + Acetyl phosphate (R00315, EC 2.7.2.1). Catalysed by acetate kinase: EL88_21995.

## CAM (Crassulacean acid metabolism), light (module M00169, complete in this genome)
Step 1: (S)-Malate <=> Pyruvate + CO2. (S)-Malate + NADP+ <=> Pyruvate + CO2 + NADPH + H+ (R00216, EC 1.1.1.40). Catalysed by malate dehydrogenase (oxaloacetate-decarboxylating)(NADP+): EL88_20345.
Step 2: Pyruvate <=> Phosphoenolpyruvate. ATP + Pyruvate + Orthophosphate <=> AMP + Phosphoenolpyruvate + Diphosphate (R00206, EC 2.7.9.1). Catalysed by pyruvate, orthophosphate dikinase: EL88_10130.

## Glycogen degradation, glycogen => glucose-6P (module M00855, complete in this genome)
Step 1: Starch <=> D-Glucose 1-phosphate. Starch + Orthophosphate <=> Amylose + D-Glucose 1-phosphate (R02111, EC 2.4.1.1). Catalysed by glycogen phosphorylase: EL88_02810, EL88_10650; 4-alpha-glucanotransferase: EL88_01750; pullulanase: EL88_08595.
Step 2: D-Glucose 1-phosphate <=> D-Glucose 6-phosphate (R08639, EC 5.4.2.2). Catalysed by phosphoglucomutase: EL88_11995.

## Proline degradation, proline => glutamate (module M00970, complete in this genome)
Step 1: L-Proline <=> (S)-1-Pyrroline-5-carboxylate. L-Proline + Quinone <=> (S)-1-Pyrroline-5-carboxylate + Hydroquinone (R01253, EC 1.5.5.2). Catalysed by RHH-type transcriptional regulator, proline utilization regulon repressor / proline dehydrogenase / delta 1-pyrroline-5-carboxylate dehydrogenase: EL88_10965.
Step 2: (S)-1-Pyrroline-5-carboxylate <=> L-Glutamate 5-semialdehyde. L-Glutamate 5-semialdehyde <=> (S)-1-Pyrroline-5-carboxylate + H2O (R03314). Non-enzymatic.
Step 3: L-Glutamate 5-semialdehyde <=> L-Glutamate. L-Glutamate 5-semialdehyde + NADP+ + H2O <=> L-Glutamate + NADPH + H+ (R13148, EC 1.2.1.88). Catalysed by RHH-type transcriptional regulator, proline utilization regulon repressor / proline dehydrogenase / delta 1-pyrroline-5-carboxylate dehydrogenase: EL88_10965.

## GDP-L-Fuc biosynthesis, GDP-Man => GDP-L-Fuc (module M01016, complete in this genome)
Step 1: GDP-mannose <=> GDP-4-dehydro-6-deoxy-D-mannose. GDP-mannose <=> GDP-4-dehydro-6-deoxy-D-mannose + H2O (R00888, EC 4.2.1.47). Catalysed by GDPmannose 4,6-dehydratase: EL88_06245, EL88_13420, EL88_13925.
Step 2: GDP-4-dehydro-6-deoxy-D-mannose <=> GDP-L-fucose. GDP-L-fucose + NADP+ <=> GDP-4-dehydro-6-deoxy-D-mannose + NADPH + H+ (R05692, EC 1.1.1.271). Catalysed by GDP-L-fucose synthase: EL88_06240, EL88_13415, EL88_13920.

## UDP-GlcA/GalA biosynthesis, UDP-Glc => UDP-GlcA => UDP-GalA (module M00999, complete in this genome)
Step 1: UDP-glucose <=> UDP-glucuronate. UDP-glucose + H2O + 2 NAD+ <=> UDP-glucuronate + 2 NADH + 2 H+ (R00286, EC 1.1.1.22). Catalysed by UDPglucose 6-dehydrogenase: EL88_03945, EL88_07850, EL88_09065.
Step 2: UDP-glucuronate <=> UDP-D-galacturonate (R01385, EC 5.1.3.6). Catalysed by UDP-glucuronate 4-epimerase: EL88_07845.

## UDP-Galf biosynthesis, UDP-Glc => UDP-Galf (module M01004, complete in this genome)
Step 1: UDP-glucose <=> UDP-alpha-D-galactose (R00291, EC 5.1.3.2). Catalysed by UDP-glucose 4-epimerase: EL88_13045.
Step 2: UDP-alpha-D-galactose <=> UDP-alpha-D-galactofuranose (R00505, EC 5.4.99.9). Catalysed by UDP-galactopyranose mutase: EL88_03820, EL88_05075, EL88_24515.

## GDP-L-Fuc biosynthesis, L-Fuc => GDP-L-Fuc (module M01001, complete in this genome)
Step 1: L-Fucose <=> L-Fucose 1-phosphate. ATP + L-Fucose <=> ADP + L-Fucose 1-phosphate (R03161, EC 2.7.1.52). Catalysed by fucokinase / fucose-1-phosphate guanylyltransferase: fkp (EL88_02950).
Step 2: L-Fucose 1-phosphate <=> GDP-L-fucose. GTP + L-Fucose 1-phosphate <=> Diphosphate + GDP-L-fucose (R01951, EC 2.7.7.30). Catalysed by fucokinase / fucose-1-phosphate guanylyltransferase: fkp.

## Citrate cycle (TCA cycle, Krebs cycle) (module M00009, partly present)
Step 1: Acetyl-CoA + Oxaloacetate <=> Citrate. Reaction R00351 (EL88_17470), as in step 1 of module M00010.
Step 2: Citrate <=> Isocitrate. Reaction R01325 (EL88_17480), as in step 2 of module M00010. Then: Reaction R01900 (EL88_17480), as in step 2 of module M00010. Alternatively: Reaction R01324 (EL88_17480), as in step 2 of module M00010.
Step 3: Isocitrate <=> 2-Oxoglutarate. Reaction R01899 (EL88_17475), as in step 3 of module M00010. Then: Reaction R00268 (EL88_17475), as in step 3 of module M00010. Alternatively: Reaction R00267 (EL88_17475), as in step 3 of module M00010.
Step 4: 2-Oxoglutarate + Enzyme N6-(lipoyl)lysine => [Dihydrolipoyllysine-residue succinyltransferase] S-succinyldihydrolipoyllysine. Reaction R00621 then R03316 or R01700. No gene is listed for this step.
Step 5: [Dihydrolipoyllysine-residue succinyltransferase] S-succinyldihydrolipoyllysine => Succinyl-CoA + Enzyme N6-(dihydrolipoyl)lysine. Succinyl-CoA + Enzyme N6-(dihydrolipoyl)lysine <=> CoA + [Dihydrolipoyllysine-residue succinyltransferase] S-succinyldihydrolipoyllysine (R02570, EC 2.3.1.61). Catalysed by 2-oxoglutarate dehydrogenase E2 component (dihydrolipoamide succinyltransferase): EL88_03200.
Step 6: Enzyme N6-(dihydrolipoyl)lysine <=> Enzyme N6-(lipoyl)lysine. Reaction R07618 (EL88_03190, EL88_24795), as in step 4 of module M00307.
Alternative to steps 4-5: 2-Oxoglutarate <=> Succinyl-CoA. 2 Reduced ferredoxin + Succinyl-CoA + CO2 + 2 H+ <=> 2 Oxidized ferredoxin + 2-Oxoglutarate + CoA (R01197, EC 1.2.7.11, 1.2.7.3). Catalysed by 2-oxoglutarate/2-oxoacid ferredoxin oxidoreductase subunit alpha: EL88_04615, EL88_24070; 2-oxoglutarate/2-oxoacid ferredoxin oxidoreductase subunit beta: EL88_04605, EL88_24065; 2-oxoglutarate ferredoxin oxidoreductase subunit delta: EL88_04620; 2-oxoglutarate ferredoxin oxidoreductase subunit gamma: EL88_04600.
Step 7: Succinyl-CoA <=> Succinate. Reaction R00405 or R00432 or R00727 or R10343. No gene is listed for this step.
Step 8: Succinate <=> Fumarate. Quinone + Succinate <=> Hydroquinone + Fumarate (R02164, EC 1.3.5.1). Catalysed by succinate dehydrogenase flavoprotein subunit: sdhA (EL88_00780); succinate dehydrogenase iron-sulfur subunit: EL88_00785; succinate dehydrogenase cytochrome b subunit: EL88_00775.
Step 9: Fumarate <=> (S)-Malate. (S)-Malate <=> Fumarate + H2O (R01082, EC 4.2.1.2). Catalysed by fumarate hydratase, class I: EL88_18725.
Step 10: (S)-Malate <=> Oxaloacetate. (S)-Malate + NAD+ <=> Oxaloacetate + NADH + H+ (R00342, EC 1.1.1.37). Catalysed by malate dehydrogenase: EL88_20415, EL88_21690.

## De novo purine biosynthesis, PRPP + glutamine => IMP (module M00048, partly present)
Step 1: 5-Phospho-alpha-D-ribose 1-diphosphate + L-Glutamine <=> 5-Phosphoribosylamine. 5-Phosphoribosylamine + Diphosphate + L-Glutamate <=> L-Glutamine + 5-Phospho-alpha-D-ribose 1-diphosphate + H2O (R01072, EC 2.4.2.14). Catalysed by amidophosphoribosyltransferase: EL88_12135, EL88_14925.
Step 2: 5-Phosphoribosylamine <=> 5'-Phosphoribosylglycinamide. ATP + 5-Phosphoribosylamine + Glycine <=> ADP + Orthophosphate + 5'-Phosphoribosylglycinamide (R04144, EC 6.3.4.13). Catalysed by phosphoribosylamine---glycine ligase: EL88_24700.
Step 3: 5'-Phosphoribosylglycinamide <=> 5'-Phosphoribosyl-N-formylglycinamide. 10-Formyltetrahydrofolate + 5'-Phosphoribosylglycinamide <=> Tetrahydrofolate + 5'-Phosphoribosyl-N-formylglycinamide (R04325, EC 2.1.2.2). Catalysed by phosphoribosylglycinamide formyltransferase 1: EL88_24410. Alternatively: Formate + ATP + 5'-Phosphoribosylglycinamide <=> ADP + Orthophosphate + 5'-Phosphoribosyl-N-formylglycinamide (R06974, EC 6.3.1.21). Catalysed by phosphoribosylglycinamide formyltransferase 2: purT (EL88_07195).
Step 4: 5'-Phosphoribosyl-N-formylglycinamide <=> 2-(Formamido)-N1-(5'-phosphoribosyl)acetamidine. ATP + 5'-Phosphoribosyl-N-formylglycinamide + L-Glutamine + H2O <=> ADP + Orthophosphate + 2-(Formamido)-N1-(5'-phosphoribosyl)acetamidine + L-Glutamate (R04463, EC 6.3.5.3). Catalysed by phosphoribosylformylglycinamidine synthase: EL88_16225.
Step 5: 2-(Formamido)-N1-(5'-phosphoribosyl)acetamidine <=> Aminoimidazole ribotide. ATP + 2-(Formamido)-N1-(5'-phosphoribosyl)acetamidine <=> ADP + Orthophosphate + Aminoimidazole ribotide (R04208, EC 6.3.3.1). Catalysed by phosphoribosylformylglycinamidine cyclo-ligase: EL88_16295.
Step 6: Aminoimidazole ribotide <=> 5-Carboxyamino-1-(5-phospho-D-ribosyl)imidazole. Reaction R07404. No gene is listed for this step.
Step 7: 5-Carboxyamino-1-(5-phospho-D-ribosyl)imidazole <=> 1-(5-Phospho-D-ribosyl)-5-amino-4-imidazolecarboxylate (R07405, EC 5.4.99.18). Catalysed by 5-(carboxyamino)imidazole ribonucleotide mutase: EL88_01915.
Step 8: 1-(5-Phospho-D-ribosyl)-5-amino-4-imidazolecarboxylate <=> 1-(5'-Phosphoribosyl)-5-amino-4-(N-succinocarboxamide)-imidazole. ATP + 1-(5-Phospho-D-ribosyl)-5-amino-4-imidazolecarboxylate + L-Aspartate <=> ADP + Orthophosphate + 1-(5'-Phosphoribosyl)-5-amino-4-(N-succinocarboxamide)-imidazole (R04591, EC 6.3.2.6). Catalysed by phosphoribosylaminoimidazole-succinocarboxamide synthase: EL88_05655.
Step 9: 1-(5'-Phosphoribosyl)-5-amino-4-(N-succinocarboxamide)-imidazole <=> 1-(5'-Phosphoribosyl)-5-amino-4-imidazolecarboxamide. 1-(5'-Phosphoribosyl)-5-amino-4-(N-succinocarboxamide)-imidazole <=> Fumarate + 1-(5'-Phosphoribosyl)-5-amino-4-imidazolecarboxamide (R04559, EC 4.3.2.2). Catalysed by adenylosuccinate lyase: EL88_20170.
Step 10: 1-(5'-Phosphoribosyl)-5-amino-4-imidazolecarboxamide <=> 1-(5'-Phosphoribosyl)-5-formamido-4-imidazolecarboxamide. 10-Formyltetrahydrofolate + 1-(5'-Phosphoribosyl)-5-amino-4-imidazolecarboxamide <=> Tetrahydrofolate + 1-(5'-Phosphoribosyl)-5-formamido-4-imidazolecarboxamide (R04560, EC 2.1.2.3). Catalysed by phosphoribosylaminoimidazolecarboxamide formyltransferase / IMP cyclohydrolase: EL88_19105, EL88_19735.
Step 11: 1-(5'-Phosphoribosyl)-5-formamido-4-imidazolecarboxamide <=> IMP. IMP + H2O <=> 1-(5'-Phosphoribosyl)-5-formamido-4-imidazolecarboxamide (R01127, EC 3.5.4.10). Catalysed by phosphoribosylaminoimidazolecarboxamide formyltransferase / IMP cyclohydrolase: EL88_19105, EL88_19735.

## KDO2-lipid A biosynthesis, Raetz pathway, LpxL-LpxM type (module M00060, partly present)
Step 1: UDP-N-acetyl-alpha-D-glucosamine <=> UDP-3-O-(3-hydroxytetradecanoyl)-N-acetylglucosamine. (3R)-3-Hydroxytetradecanoyl-[acyl-carrier protein] + UDP-N-acetyl-alpha-D-glucosamine <=> Acyl-carrier protein + UDP-3-O-(3-hydroxytetradecanoyl)-N-acetylglucosamine (R04567, EC 2.3.1.129). Catalysed by UDP-N-acetylglucosamine acyltransferase: EL88_16330.
Step 2: UDP-3-O-(3-hydroxytetradecanoyl)-N-acetylglucosamine <=> UDP-3-O-(3-hydroxytetradecanoyl)-D-glucosamine. UDP-3-O-(3-hydroxytetradecanoyl)-N-acetylglucosamine + H2O <=> UDP-3-O-(3-hydroxytetradecanoyl)-D-glucosamine + Acetate (R04587, EC 3.5.1.108). Catalysed by UDP-3-O-[3-hydroxymyristoyl] N-acetylglucosamine deacetylase / 3-hydroxyacyl-[acyl-carrier-protein] dehydratase: EL88_16325.
Step 3: UDP-3-O-(3-hydroxytetradecanoyl)-D-glucosamine <=> UDP-2,3-bis(3-hydroxytetradecanoyl)glucosamine. UDP-3-O-(3-hydroxytetradecanoyl)-D-glucosamine + (3R)-3-Hydroxytetradecanoyl-[acyl-carrier protein] <=> UDP-2,3-bis(3-hydroxytetradecanoyl)glucosamine + Acyl-carrier protein (R04550, EC 2.3.1.191). Catalysed by UDP-3-O-[3-hydroxymyristoyl] glucosamine N-acyltransferase: EL88_16320.
Step 4: UDP-2,3-bis(3-hydroxytetradecanoyl)glucosamine <=> Lipid X. UDP-2,3-bis(3-hydroxytetradecanoyl)glucosamine + H2O <=> UMP + Lipid X (R04549, EC 3.6.1.54). Catalysed by UDP-2,3-diacylglucosamine hydrolase: EL88_22000.
Step 5: UDP-2,3-bis(3-hydroxytetradecanoyl)glucosamine + Lipid X <=> Lipid A disaccharide. UDP-2,3-bis(3-hydroxytetradecanoyl)glucosamine + Lipid X <=> UDP + Lipid A disaccharide (R04606, EC 2.4.1.182). Catalysed by lipid-A-disaccharide synthase: EL88_17695.
Step 6: Lipid A disaccharide <=> 2,3,2'3'-Tetrakis(3-hydroxytetradecanoyl)-D-glucosaminyl-1,6-beta-D-glucosamine 1,4'-bisphosphate. ATP + Lipid A disaccharide <=> ADP + 2,3,2'3'-Tetrakis(3-hydroxytetradecanoyl)-D-glucosaminyl-1,6-beta-D-glucosamine 1,4'-bisphosphate (R04657, EC 2.7.1.130). Catalysed by tetraacyldisaccharide 4'-kinase: EL88_02935.
Step 7: 2,3,2'3'-Tetrakis(3-hydroxytetradecanoyl)-D-glucosaminyl-1,6-beta-D-glucosamine 1,4'-bisphosphate <=> 3-Deoxy-D-manno-octulosonyl-lipid IV(A). 2,3,2'3'-Tetrakis(3-hydroxytetradecanoyl)-D-glucosaminyl-1,6-beta-D-glucosamine 1,4'-bisphosphate + CMP-3-deoxy-D-manno-octulosonate <=> 3-Deoxy-D-manno-octulosonyl-lipid IV(A) + CMP (R04658, EC 2.4.99.12). Catalysed by 3-deoxy-D-manno-octulosonic-acid transferase: EL88_02225.
Step 8: 3-Deoxy-D-manno-octulosonyl-lipid IV(A) <=> KDO2-lipid IVA. 3-Deoxy-D-manno-octulosonyl-lipid IV(A) + CMP-3-deoxy-D-manno-octulosonate <=> KDO2-lipid IVA + CMP (R05074, EC 2.4.99.13). Catalysed by 3-deoxy-D-manno-octulosonic-acid transferase: EL88_02225.
Step 9: KDO2-lipid IVA <=> Lauroyl-KDO2-lipid IV(A). Dodecanoyl-[acyl-carrier protein] + KDO2-lipid IVA <=> Lauroyl-KDO2-lipid IV(A) + Acyl-carrier protein (R05146, EC 2.3.1.241). Catalysed by Kdo2-lipid IVA lauroyltransferase/acyltransferase: EL88_24510.
Step 10: Lauroyl-KDO2-lipid IV(A) <=> KDO2-lipid A. Reaction R05075. No gene is listed for this step.

## C5 isoprenoid biosynthesis, non-mevalonate pathway (module M00096, partly present)
Step 1: D-Glyceraldehyde 3-phosphate + Pyruvate <=> 1-Deoxy-D-xylulose 5-phosphate. Pyruvate + D-Glyceraldehyde 3-phosphate <=> 1-Deoxy-D-xylulose 5-phosphate + CO2 (R05636, EC 2.2.1.7). Catalysed by 1-deoxy-D-xylulose-5-phosphate synthase: EL88_08885, EL88_19535.
Step 2: 1-Deoxy-D-xylulose 5-phosphate <=> 2-C-Methyl-D-erythritol 4-phosphate. 2-C-Methyl-D-erythritol 4-phosphate + NADP+ <=> 1-Deoxy-D-xylulose 5-phosphate + NADPH + H+ (R05688, EC 1.1.1.267). Catalysed by 1-deoxy-D-xylulose-5-phosphate reductoisomerase: EL88_20040.
Step 3: 2-C-Methyl-D-erythritol 4-phosphate <=> 4-(Cytidine 5'-diphospho)-2-C-methyl-D-erythritol. 2-C-Methyl-D-erythritol 4-phosphate + CTP <=> 4-(Cytidine 5'-diphospho)-2-C-methyl-D-erythritol + Diphosphate (R05633, EC 2.7.7.60). Catalysed by 2-C-methyl-D-erythritol 4-phosphate cytidylyltransferase: EL88_21740.
Step 4: 4-(Cytidine 5'-diphospho)-2-C-methyl-D-erythritol <=> 2-Phospho-4-(cytidine 5'-diphospho)-2-C-methyl-D-erythritol. 4-(Cytidine 5'-diphospho)-2-C-methyl-D-erythritol + ATP <=> 2-Phospho-4-(cytidine 5'-diphospho)-2-C-methyl-D-erythritol + ADP (R05634, EC 2.7.1.148). Catalysed by 4-diphosphocytidyl-2-C-methyl-D-erythritol kinase: EL88_10280.
Step 5: 2-Phospho-4-(cytidine 5'-diphospho)-2-C-methyl-D-erythritol <=> 2-C-Methyl-D-erythritol 2,4-cyclodiphosphate. 2-Phospho-4-(cytidine 5'-diphospho)-2-C-methyl-D-erythritol <=> 2-C-Methyl-D-erythritol 2,4-cyclodiphosphate + CMP (R05637, EC 4.6.1.12). Catalysed by 2-C-methyl-D-erythritol 2,4-cyclodiphosphate synthase: EL88_20105.
Step 6: 2-C-Methyl-D-erythritol 2,4-cyclodiphosphate <=> 1-Hydroxy-2-methyl-2-butenyl 4-diphosphate. 2-C-Methyl-D-erythritol 2,4-cyclodiphosphate + 2 Reduced ferredoxin <=> 1-Hydroxy-2-methyl-2-butenyl 4-diphosphate + H2O + 2 Oxidized ferredoxin (R08689, EC 1.17.7.1). Catalysed by (E)-4-hydroxy-3-methylbut-2-enyl-diphosphate synthase: EL88_01910. Alternatively: 1-Hydroxy-2-methyl-2-butenyl 4-diphosphate + H2O + Oxidized flavodoxin <=> 2-C-Methyl-D-erythritol 2,4-cyclodiphosphate + Reduced flavodoxin (R10859, EC 1.17.7.3). Catalysed by (E)-4-hydroxy-3-methylbut-2-enyl-diphosphate synthase: EL88_01910.
Step 7: 1-Hydroxy-2-methyl-2-butenyl 4-diphosphate <=> Isopentenyl diphosphate. 1-Hydroxy-2-methyl-2-butenyl 4-diphosphate + 2 Reduced ferredoxin + 2 H+ <=> Isopentenyl diphosphate + 2 Oxidized ferredoxin + H2O (R05884, EC 1.17.7.4). Catalysed by 4-hydroxy-3-methylbut-2-en-1-yl diphosphate reductase: EL88_17595.
Step 8: Isopentenyl diphosphate <=> Dimethylallyl diphosphate. Reaction R01123. No gene is listed for this step.

## Menaquinone biosynthesis, chorismate (+ polyprenyl-PP) => menaquinol (module M00116, partly present)
Step 1: Chorismate <=> Isochorismate (R01717, EC 5.4.4.2). Catalysed by isochorismate synthase: EL88_05160.
Step 2: Isochorismate <=> 2-Succinyl-5-enolpyruvyl-6-hydroxy-3-cyclohexene-1-carboxylate. Isochorismate + 2-Oxoglutarate <=> 2-Succinyl-5-enolpyruvyl-6-hydroxy-3-cyclohexene-1-carboxylate + CO2 (R08165, EC 2.2.1.9). Catalysed by 2-succinyl-5-enolpyruvyl-6-hydroxy-3-cyclohexene-1-carboxylate synthase: EL88_03860, EL88_05155.
Step 3: 2-Succinyl-5-enolpyruvyl-6-hydroxy-3-cyclohexene-1-carboxylate <=> (1R,6R)-6-Hydroxy-2-succinylcyclohexa-2,4-diene-1-carboxylate. Reaction R08166. No gene is listed for this step.
Step 4: (1R,6R)-6-Hydroxy-2-succinylcyclohexa-2,4-diene-1-carboxylate <=> 2-Succinylbenzoate. 2-Succinylbenzoate + H2O <=> (1R,6R)-6-Hydroxy-2-succinylcyclohexa-2,4-diene-1-carboxylate (R04031, EC 4.2.1.113). Catalysed by o-succinylbenzoate synthase: EL88_05145.
Step 5: 2-Succinylbenzoate <=> 2-Succinylbenzoyl-CoA. ATP + 2-Succinylbenzoate + CoA <=> AMP + Diphosphate + 2-Succinylbenzoyl-CoA (R04030, EC 6.2.1.26). Catalysed by o-succinylbenzoate---CoA ligase: EL88_05140.
Step 6: 2-Succinylbenzoyl-CoA <=> 1,4-Dihydroxy-2-naphthoyl-CoA. 2-Succinylbenzoyl-CoA <=> 1,4-Dihydroxy-2-naphthoyl-CoA + H2O (R07263, EC 4.1.3.36). Catalysed by naphthoate synthase: EL88_05150.
Step 7: 1,4-Dihydroxy-2-naphthoyl-CoA <=> 1,4-Dihydroxy-2-naphthoate. Reaction R07262. No gene is listed for this step.
Step 8: 1,4-Dihydroxy-2-naphthoate + all-trans-Polyprenyl diphosphate <=> Demethylmenaquinol. all-trans-Polyprenyl diphosphate + 1,4-Dihydroxy-2-naphthoate <=> Demethylmenaquinol + Diphosphate + CO2 (R10757, EC 2.5.1.74). Catalysed by 1,4-dihydroxy-2-naphthoate polyprenyltransferase: EL88_20100.
Step 9: Demethylmenaquinol <=> Menaquinol. Demethylmenaquinol + S-Adenosyl-L-methionine <=> Menaquinol + S-Adenosyl-L-homocysteine (R09736, EC 2.1.1.163). Catalysed by demethylmenaquinone methyltransferase / 2-methoxy-6-polyprenyl-1,4-benzoquinol methylase: EL88_05650.

## Thiamine biosynthesis, prokaryotes, AIR (+ DXP/tyrosine) => TMP/TPP (module M00127, partly present)
Step 1: Sulfur-carrier protein <=> Adenylyl-[sulfur-carrier protein]. Reaction R07459. No gene is listed for this step.
Step 2: Adenylyl-[sulfur-carrier protein] <=> Thiocarboxy-[sulfur-carrier protein]. Reaction R07461. No gene is listed for this step.
Step 3: New starting compound: L-Tyrosine <=> Iminoglycine. L-Tyrosine + S-Adenosyl-L-methionine + Reduced acceptor <=> Iminoglycine + 4-Cresol + 5'-Deoxyadenosine + L-Methionine + Acceptor (R10246, EC 4.1.99.19). Catalysed by 2-iminoacetate synthase: thiH (EL88_10570), thiH (EL88_21195).
Step 4: 1-Deoxy-D-xylulose 5-phosphate + Iminoglycine + Thiocarboxy-[sulfur-carrier protein] <=> 2-[(2R,5Z)-2-Carboxy-4-methylthiazol-5(2H)-ylidene]ethyl phosphate. 1-Deoxy-D-xylulose 5-phosphate + Iminoglycine + Thiocarboxy-[sulfur-carrier protein] <=> 2-[(2R,5Z)-2-Carboxy-4-methylthiazol-5(2H)-ylidene]ethyl phosphate + Sulfur-carrier protein + 2 H2O (R10247, EC 2.8.1.10). Catalysed by thiazole synthase: EL88_10550.
Step 5: 2-[(2R,5Z)-2-Carboxy-4-methylthiazol-5(2H)-ylidene]ethyl phosphate <=> 2-(2-Carboxy-4-methylthiazol-5-yl)ethyl phosphate. Reaction R09977. No gene is listed for this step.
Step 6: New starting compound: Aminoimidazole ribotide <=> 4-Amino-2-methyl-5-(phosphooxymethyl)pyrimidine. Aminoimidazole ribotide + S-Adenosyl-L-methionine <=> 4-Amino-2-methyl-5-(phosphooxymethyl)pyrimidine + 5'-Deoxyadenosine + L-Methionine + Formate + CO (R03472, EC 4.1.99.17). Catalysed by phosphomethylpyrimidine synthase: EL88_10555.
